Halo_GEM_v2 (Halo-GEM): Valine, leucine and isoleucine biosynthesis
Organism: an organism that the file does not name
3 reactions and 3 genes.

reaction | equation | compartment | EC | gene rule | PMID
3-Isopropylmalate hydro-lyase | 3-Carboxy-2-hydroxy-4-methylpentanoate ⇌ H2O + 2-Isopropylmaleate | cytosol | 4.2.1.33 | TD01GL001628 or TD01GL001627 | -
(R)-2,3-Dihydroxy-3-methylbutanoate:NADP+ oxidoreductase (isomerizing) | (R)-2,3-Dihydroxy-3-methylbutanoate + NADP+ ⇌ 3-hydroxy-3-methyl-2-oxobutanoate + NADPH + H+ | cytosol | 1.1.1.86 | TD01GL003199 | -
(R)-2,3-Dihydroxy-3-methylpentanoate:NADP+ oxidoreductase (isomerizing) | (R)-2,3-Dihydroxy-3-methylpentanoate + NADP+ ⇌ (R)-3-hydroxy-3-methyl-2-oxopentanoate + NADPH + H+ | cytosol | 1.1.1.86 | TD01GL003199 | -

Genes: TD01GL001628, TD01GL001627, TD01GL003199